1780378.0 (lanl/friendlyNets): Terpenoid backbone biosynthesis
Organism: Clostridiales bacterium CHKCI001
10 reactions and 4 genes.
The model file names no subsystems; reactions are grouped by the subsystem or pathway that their identifiers have in BiGG, VMH, KEGG or MetaCyc, so a group may be only a fragment of its pathway.

reaction | equation | compartment | EC | gene rule | PMID
CTP: 2-C-Methyl-D-erythritol 4-phosphate cytidylyltransferase | 2-C-methyl-D-erythritol4-phosphate + CTP => PPi + 4--cytidine5-diphospho-2-C-methyl-D-erythritol | cytosol | 2.7.7.60 | MCX7951524.1 | -
ATP:4-(Cytidine 5'-diphospho)-2-C-methyl-D-erythritol 2-phosphotransferase | 4--cytidine5-diphospho-2-C-methyl-D-erythritol + ATP => ADP + H+ + 2-phospho-4--cytidine5-diphospho-2-C-methyl-D-erythritol | cytosol | 2.7.1.148 | MCX7951005.1 | -
2-Phospho-4-(cytidine 5'-diphospho)-2-C-methyl-D-erythritol CMP-lyase (cyclizing) | 2-phospho-4--cytidine5-diphospho-2-C-methyl-D-erythritol <=> 2-C-methyl-D-erythritol2-4-cyclodiphosphate + CMP | cytosol | 4.6.1.12 | MCX7951526.1 | -
(R)-Mevalonate:NADP+ oxidoreductase (CoA acylating) | 2 NADPH + 2 H+ + HMG-CoA => Mevalonic acid + 2 NADP + CoA | cytosol | 1.1.1.34 | - | -
isopentenyl phosphate kinase | ATP + H+ + Isopentenyl phosphate => ADP + Isopentenyldiphosphate | cytosol | 2.7.4.-, 2.7.4.26 | - | -
Geranyl-diphosphate:isopentenyl-diphosphate geranyltrans-transferase | Isopentenyldiphosphate + Geranyldiphosphate => Farnesyldiphosphate + PPi + H+ | cytosol | 2.5.1.10 | MCX7951180.1 | -
(2E,6E)-farnesyl-diphosphate:isopentenyl-diphosphate farnesyltranstransferase (adding 4 isopentenyl units) | 4 Isopentenyldiphosphate + Farnesyldiphosphate => 4 PPi + 4 H+ + all-trans-Heptaprenyl diphosphate | cytosol | 2.5.1.30 | - | -
Isopentenyl-diphosphate delta3-delta2-isomerase | Isopentenyldiphosphate => DMAPP | cytosol | 5.3.3.2 | - | -
Dimethylallyl-diphosphate:isopentenyl-diphosphate | Isopentenyldiphosphate + DMAPP => PPi + H+ + Geranyldiphosphate | cytosol | 2.5.1.1 | - | -
(2E,6E)-farnesyl-diphosphate:isopentenyl-diphosphate cistransferase (adding 8 isopentenyl units) | 7 Isopentenyldiphosphate + trans,trans,cis-Geranylgeranyl diphosphate => 7 PPi + 7 H+ + Bactoprenyl diphosphate | cytosol | 2.5.1.31 | - | -

Genes: MCX7951526.1, MCX7951005.1, MCX7951524.1, MCX7951180.1